Reactions with no subsystem in Actinomyces oris (metagenomic species pangenome msp_0437c) (part 1 of 3)
Subsystem of Gut microbiome atlas model msp_0437c, a genome-scale metabolic model of Actinomyces oris (metagenomic species pangenome msp_0437c). It holds 514 reactions.

1. Triphosphate phosphohydrolase, EC 3.6.1.25, 3.6.1.1
   Phosphate + PPi -> H2O + Triphosphate  (cytosol)

2. ATP:polyphosphate phosphotransferase, EC 2.7.4.1
   ADP + H+ + Triphosphate -> ATP + PPi  (cytosol)

3. adenylate kinase (Inorganic triphosphate), EC 2.7.4.3
   AMP + H+ + Triphosphate <-> ADP + PPi  (cytosol)

4. Acetamide amidohydrolase, EC 3.5.1.4
   H2O + Acetamide -> NH3 + Acetate  (cytosol)

5. O-Acetylhomoserine succinate-lyase (adding cysteine), EC 2.5.1.48
   Selenocysteine + O-Acetylhomoserine <-> Acetate + H+ + Selenocystathionine  (cytosol)

6. Acetyl-CoA:glycine C-acetyltransferase, EC 2.3.1.29
   CoA + 2-Amino-acetoacetate -> Acetyl-CoA + Glycine  (cytosol)

7. Acetyl-CoA:maltose O-acetyltransferase, EC 2.3.1.79
   Acetyl-CoA + Maltose -> CoA + Acetyl-maltose  (cytosol)

8. Acetyl-CoA:kanamycin-B N6'-acetyltransferase, EC 2.3.1.82
   Acetyl-CoA + Bekanamycin -> CoA + H+ + N6'-Acetylkanamycin-B  (cytosol)

9. Acetyl-CoA:chloramphenicol O3-acetyltransferase, EC 2.3.1.28
   Acetyl-CoA + Chloramphenicol -> CoA + Chloramphenicol 3-acetate  (cytosol)

10. Acyl-CoA:beta-D-galactoside 6-acetyltransferase, EC 2.3.1.18
   Acetyl-CoA + beta-D-Galactoside -> CoA + 6-Acetyl-beta-D-galactoside  (cytosol)

11. D-glucose O-acetyltransferase, EC 2.3.1.79
   Acetyl-CoA + D-Glucose -> CoA + 6-Acetyl-D-glucose  (cytosol)

12. acetyl-CoA:phosphinothricin N-acetyltransferase, EC 2.3.1.183
   Acetyl-CoA + Phosphinothricin <-> CoA + N-Acetylphinothricin  (cytosol)

13. Biomass_Bacteria
   54.613 H2O + 59.98 ATP + 0.001787 NAD + 4.5e-05 NADH + 0.000335 NADPH + 0.000112 NADP + 0.000168 CoA + 0.01128 NH3 + 0.000223 FAD + 0.000223 Pyridoxal phosphate + 0.000223 S-Adenosyl-L-methionine + 0.000279 Acetyl-CoA + 0.2557 L-Glutamate + 0.000223 Heme + 0.003008 Mn2+ + 0.5953 Glycine + 0.003008 Zn2+ + 0.4991 L-Alanine + 0.2091 GTP + 0.3334 L-Lysine + 0.2342 L-Aspartate + 0.000223 GSH + 0.00376 Sulfate + 0.2874 L-Arginine + 0.1298 CTP + 0.2557 L-Glutamine + 0.2097 L-Serine + 0.000223 TPP + 0.003008 Cu2+ + 0.1493 L-Methionine + 0.1401 UTP + 0.004512 Ca2+ + 0.05523 L-Tryptophan + 0.18 L-Phenylalanine + 0.134 L-Tyrosine + 3.1e-05 Malonyl-CoA + 9.8e-05 Succinyl-CoA + 0.08899 L-Cysteine + 0.000223 Tetrahydrofolate + 0.004512 Cl- + 0.4378 L-Leucine + 0.02481 dATP + 0.03327 Putrescine + 0.0921 L-Histidine + 0.000223 5-10-Methylenetetrahydrofolate + 0.2148 L-Proline + 0.2342 L-Asparagine + 0.003008 Co2+ + 0.4119 L-Valine + 0.2465 L-Threonine + 0.000223 10-Formyltetrahydrofolate + 0.000223 Chorismate + 0.000223 Riboflavin + 0.02561 dGTP + 0.007519 Mg + 0.006744 Spermidine + 0.2823 L-Isoleucine + 0.000223 5-Methyltetrahydrofolate + 0.02561 dCTP + 0.02481 TTP + 0.000223 Siroheme + 5.5e-05 Bactoprenyl diphosphate + 0.006767 Fe2+ + 0.006767 fe3 + 0.001345 two linked disacharide tripeptide murein units (uncrosslinked, middle of chain) + 0.000605 two disacharide linked murein units, tripeptide crosslinked tetrapeptide (A2pm->D-ala) (middle of chain) + 0.005381 two linked disacharide tetrapeptide murein units (uncrosslinked, middle of chain) + 0.005448 two disacharide linked murein units, tetrapeptide corsslinked tetrapeptide (A2pm->D-ala) (middle of chain) + 0.000673 three disacharide linked murein units (tetrapeptide crosslinked tetrapeptide (A2pm->D-ala) & tetrapeptide corsslinked tetrapeptide (A2pm->D-ala)) (middle of chain) -> 59.81 ADP + 58.8062 Phosphate + 0.7498 PPi + 59.81 H+ + Biomass  (cytosol)

14. aminopeptidase (pro-gly), EC 3.4.11.2
   H2O + L-Prolinylglycine <-> Glycine + L-Proline  (cytosol)

15. glycine-cleavage complex (lipoamide), mitochondrial, EC 1.4.4.2
   Glycine + H+ + Lipoamide <-> CO2 + S-aminomethyldihydrolipoamide  (cytosol)

16. glycine-cleavage system (lipoamide) irreversible, mitochondrial, EC 2.1.2.10
   Tetrahydrofolate + S-aminomethyldihydrolipoamide <-> NH3 + 5-10-Methylenetetrahydrofolate + Dihydrolipoamide  (cytosol)

17. 5-Methyltetrahyfrofolate:(acceptor) oxidoreductase, EC 1.5.1.20, 1.7.99.5
   5-10-Methylenetetrahydrofolate + FADH2 <-> FAD + 5-Methyltetrahydrofolate  (cytosol)

18. TMDSf, EC 2.1.1.45
   5-10-Methylenetetrahydrofolate + dUMP + FMNH2 <-> FMN + Tetrahydrofolate + dTMP  (cytosol)

19. 5,6,7,8-Tetrahydrofolate:NAD+ oxidoreductase, EC 1.5.1.3
   NAD + Tetrahydrofolate -> NADH + 3 H+ + Folate  (cytosol)

20. 5,6,7,8-Tetrahydrofolate:NADP+ oxidoreductase, EC 1.5.1.3
   NADP + Tetrahydrofolate -> NADPH + 3 H+ + Folate  (cytosol)

21. Dihydrolipoamide:NAD+ oxidoreductase, EC 1.8.1.4
   NAD + Dihydrolipoamide <-> NADH + H+ + Lipoamide  (cytosol)

22. pyruvate:[dihydrolipoyllysine-residue, EC 1.2.4.1
   Pyruvate + H+ + Lipoamide -> CO2 + S-Acetyldihydrolipoamide  (cytosol)

23. 2-oxoglutarate:[dihydrolipoyllysine-residue, EC 1.2.4.2
   2-Oxoglutarate + H+ + Lipoamide -> CO2 + S-Succinyldihydrolipoamide  (cytosol)

24. 2-Oxoadipate:lipoamde 2-oxidoreductase(decarboxylating and, EC 1.2.4.2
   H+ + Lipoamide + 2-Oxoadipate -> CO2 + S-Glutaryldihydrolipoamide  (cytosol)

25. Glutaryl-CoA:dihydrolipoamide S-succinyltransferase, EC 2.3.1.61
   Glutaryl-CoA + Dihydrolipoamide <-> CoA + S-Glutaryldihydrolipoamide  (cytosol)

26. thiazole phosphate synthesis (xylulose 5-phosphate), yeast-specific
   Glycine + H+ + L-Cysteine + D-Xylulose5-phosphate + O-Acetyl-L-homoserine -> 3 H2O + CO2 + NH3 + Pyruvate + Acetate + GABA + 4-Methyl-5--2-phosphoethyl-thiazole  (cytosol)

27. Cystathionine L-homocysteine-lyase (deaminating), EC 4.4.1.8
   H2O + Cystathionine <-> NH3 + Pyruvate + Homocysteine  (cytosol)

28. 2-Acetolactate pyruvate-lyase (carboxylating), EC 2.2.1.6
   TPP + ALCTT <-> Pyruvate + 2-Hydroxyethyl-ThPP  (cytosol)

29. Phosphoenolpyruvate:protein-L-histidine N-pros-phosphotransferase, EC 2.7.3.9
   Pyruvate + H+ + Protein N-pros-phosphohistidine -> Phosphoenolpyruvate + Protein histidine  (cytosol)

30. CTP:pyruvate O2-phosphotransferase, EC 2.7.1.40
   Phosphoenolpyruvate + CDP -> Pyruvate + CTP  (cytosol)

31. rxn90004, EC 2.7.1.40
   Pyruvate + dCTP <-> Phosphoenolpyruvate + dCDP  (cytosol)

32. UTP:pyruvate O2-phosphotransferase, EC 2.7.1.40
   UDP + Phosphoenolpyruvate -> Pyruvate + UTP  (cytosol)

33. rxn90005, EC 2.7.1.40
   Pyruvate + TTP <-> Phosphoenolpyruvate + dTDP  (cytosol)

34. ITP:pyruvate O2-phosphotransferase, EC 2.7.1.40
   Phosphoenolpyruvate + IDP -> Pyruvate + ITP  (cytosol)

35. ITP:D-fructose-6-phosphate 1-phosphotransferase, EC 2.7.1.11
   ITP + D-fructose-6-phosphate -> IDP + D-fructose-1,6-bisphosphate  (cytosol)

36. adentylate kinase (ITP), EC 2.7.4.3
   AMP + ITP <-> ADP + IDP  (cytosol)

37. ITP:Sedoheptulose 7-phosphate 1-phosphotransferase, EC 2.7.1.11
   ITP + Sedoheptulose7-phosphate -> IDP + Sedoheptulose 1,7-bisphosphate  (cytosol)

38. UTP:D-fructose-6-phosphate 1-phosphotransferase, EC 2.7.1.11
   UTP + D-fructose-6-phosphate -> UDP + D-fructose-1,6-bisphosphate  (cytosol)

39. UTP:Sedoheptulose 7-phosphate 1-phosphotransferase, EC 2.7.1.11
   UTP + Sedoheptulose7-phosphate -> UDP + Sedoheptulose 1,7-bisphosphate  (cytosol)

40. UDP-N-acetylglucosamine diphosphorylase, EC 2.7.7.23
   UTP + N-Acetyl-D-glucosamine1-phosphate <-> PPi + UDP-N-acetyl-D-galactosamine  (cytosol)

41. UDP-N-acetyl-D-galactosamine pyrophosphohydrolase (periplasm), EC 3.6.1.45
   H2O + UDP-N-acetyl-D-galactosamine -> UMP + N-Acetyl-D-galactosamine 1-phosphate  (cytosol)

42. UDPMurAc(oyl-L-Ala-D-gamma-Glu-L-Lys-D-Ala-D-Ala):undecaprenyl-, EC 2.7.8.13
   Undecaprenylphosphate + UDP-N-acetylmuramoyl-L-alanyl-D-glutamyl-L-lysyl-D-alanyl-D-alanine <-> UMP + N-acetylmuramoyl-L-alanyl-D-glutamyl-L-lysyl-D-alanyl-D-alanine-diphosphoundecaprenol  (cytosol)

43. UDP-N-acetylglucosamine-N-acetylmuramyl-(pentapeptide)pyrophosphoryl-undecaprenol N-acetylglucosamine transferase, EC 2.4.1.227
   UDP-N-acetylglucosamine + N-acetylmuramoyl-L-alanyl-D-glutamyl-L-lysyl-D-alanyl-D-alanine-diphosphoundecaprenol <-> UDP + Undecaprenyl-diphospho-N-acetylmuramoyl-(N-acetylglucosamine)-L-alanyl-D-glutamyl-L-lysyl-D-alanyl-D-alanine  (cytosol)

44. Undecaprenyl-diphospho-N-acetylmuramoyl-(N-acetylglucosamine)-, EC 6.3.1.2
   ATP + NH3 + Undecaprenyl-diphospho-N-acetylmuramoyl-(N-acetylglucosamine)-L-alanyl-D-glutamyl-L-lysyl-D-alanyl-D-alanine -> ADP + Phosphate + H+ + Undecaprenyl-diphospho-N-acetylmuramoyl-(N-acetylglucosamine)-L-alanyl-D-glutaminyl-L-lysyl-D-alanyl-D-alanine  (cytosol)

45. mevalonate kinase (utp), EC 2.7.1.36
   UTP + Mevalonic acid -> UDP + 5-phosphomevalonate  (cytosol)

46. CTP:D-fructose-6-phosphate 1-phosphotransferase, EC 2.7.1.11
   CTP + D-fructose-6-phosphate -> CDP + D-fructose-1,6-bisphosphate  (cytosol)

47. CTP:Sedoheptulose 7-phosphate 1-phosphotransferase, EC 2.7.1.11
   CTP + Sedoheptulose7-phosphate -> CDP + Sedoheptulose 1,7-bisphosphate  (cytosol)

48. CDP-diacylglycerol synthetase (n-C12:0), EC 2.7.7.41
   CTP + 1,2-didodecanoyl-sn-glycerol 3-phosphate <-> PPi + CDP-1,2-didodecanoylglycerol  (cytosol)

49. Phosphatidylglycerol synthase (n-C12:0), EC 2.7.8.5
   Glycerol-3-phosphate + CDP-1,2-didodecanoylglycerol <-> CMP + Phosphatidylglycerophosphate didodecanoyl  (cytosol)

50. phosphatidylglycerol phosphate phosphatase (n-C14:0), EC 3.1.3.27
   H2O + Phosphatidylglycerophosphate didodecanoyl -> Phosphate + H+ + Phosphatidylglycerol didodecanoyl  (cytosol)

51. Phosphatidylserine syntase (n-C12:0), EC 2.7.8.8
   L-Serine + CDP-1,2-didodecanoylglycerol -> CMP + H+ + phosphatidylserine didodecanoyl  (cytosol)

52. Phosphatidylserine decarboxylase (n-C12:0), EC 4.1.1.65
   2 H+ + phosphatidylserine didodecanoyl <-> CO2 + phosphatidylethanolamine didodecanoyl  (cytosol)

53. CDP-diacylglycerol synthetase (n-C14:0), EC 2.7.7.41
   CTP + 1,2-ditetradecanoyl-sn-glycerol 3-phosphate <-> PPi + CDP-1,2-ditetradecanoylglycerol  (cytosol)

54. Phosphatidylglycerol synthase (n-C14:0), EC 2.7.8.5
   Glycerol-3-phosphate + CDP-1,2-ditetradecanoylglycerol <-> CMP + Phosphatidylglycerophosphate ditetradecanoyl  (cytosol)

55. phosphatidylglycerol phosphate phosphatase (n-C14:0), EC 3.1.3.27
   H2O + Phosphatidylglycerophosphate ditetradecanoyl -> Phosphate + H+ + Phosphatidylglycerol ditetradecanoyl  (cytosol)

56. Phosphatidylserine syntase (n-C14:0), EC 2.7.8.8
   L-Serine + CDP-1,2-ditetradecanoylglycerol -> CMP + H+ + phosphatidylserine ditetradecanoyl  (cytosol)

57. Phosphatidylserine decarboxylase (n-C14:0), EC 4.1.1.65
   2 H+ + phosphatidylserine ditetradecanoyl <-> CO2 + phosphatidylethanolamine ditetradecanoyl  (cytosol)

58. CDP-diacylglycerol synthetase (n-C14:1), EC 2.7.7.41
   CTP + 1,2-ditetradec-7-enoyl-sn-glycerol 3-phosphate <-> PPi + CDP-1,2-ditetradec-7-enoylglycerol  (cytosol)

59. Phosphatidylglycerol synthase (n-C14:1), EC 2.7.8.5
   Glycerol-3-phosphate + CDP-1,2-ditetradec-7-enoylglycerol <-> CMP + Phosphatidylglycerophosphate ditetradec-7-enoyl  (cytosol)

60. phosphatidylglycerol phosphate phosphatase (n-C14:1), EC 3.1.3.27
   H2O + Phosphatidylglycerophosphate ditetradec-7-enoyl -> Phosphate + H+ + Phosphatidylglycerol ditetradec-7-enoyl  (cytosol)

61. Phosphatidylserine syntase (n-C14:1), EC 2.7.8.8
   L-Serine + CDP-1,2-ditetradec-7-enoylglycerol -> CMP + H+ + phosphatidylserine ditetradec-7-enoyl  (cytosol)

62. Phosphatidylserine decarboxylase (n-C14:1), EC 4.1.1.65
   2 H+ + phosphatidylserine ditetradec-7-enoyl <-> CO2 + phosphatidylethanolamine ditetradec-7-enoyl  (cytosol)

63. CDP-diacylglycerol synthetase (n-C16:0), EC 2.7.7.41
   CTP + 1,2-dihexadecanoyl-sn-glycerol 3-phosphate <-> PPi + CDP-1,2-dihexadecanoylglycerol  (cytosol)

64. Phosphatidylglycerol synthase (n-C16:0), EC 2.7.8.5
   Glycerol-3-phosphate + CDP-1,2-dihexadecanoylglycerol -> CMP + Phosphatidylglycerophosphate dihexadecanoyl  (cytosol)

65. phosphatidylglycerol phosphate phosphatase (n-C16:0), EC 3.1.3.27
   H2O + Phosphatidylglycerophosphate dihexadecanoyl -> Phosphate + H+ + Phosphatidylglycerol dihexadecanoyl  (cytosol)

66. Phosphatidylserine syntase (n-C16:0), EC 2.7.8.8
   L-Serine + CDP-1,2-dihexadecanoylglycerol -> CMP + H+ + phosphatidylserine dihexadecanoyl  (cytosol)

67. Phosphatidylserine decarboxylase (n-C16:0), EC 4.1.1.65
   2 H+ + phosphatidylserine dihexadecanoyl <-> CO2 + phosphatidylethanolamine dihexadecanoyl  (cytosol)

68. CDP-diacylglycerol synthetase (n-C16:1), EC 2.7.7.41
   CTP + 1,2-dihexadec-9-enoyl-sn-glycerol 3-phosphate <-> PPi + CDP-1,2-dihexadec-9-enoylglycerol  (cytosol)

69. Phosphatidylglycerol synthase (n-C16:1), EC 2.7.8.5
   Glycerol-3-phosphate + CDP-1,2-dihexadec-9-enoylglycerol <-> CMP + Phosphatidylglycerophosphate dihexadec-9-enoyl  (cytosol)

70. phosphatidylglycerol phosphate phosphatase (n-C16:1), EC 3.1.3.27
   H2O + Phosphatidylglycerophosphate dihexadec-9-enoyl -> Phosphate + H+ + Phosphatidylglycerol dihexadec-9-enoyl  (cytosol)

71. Phosphatidylserine syntase (n-C16:1), EC 2.7.8.8
   L-Serine + CDP-1,2-dihexadec-9-enoylglycerol -> CMP + H+ + phosphatidylserine dihexadec-9-enoyl  (cytosol)

72. Phosphatidylserine decarboxylase (n-C16:1), EC 4.1.1.65
   2 H+ + phosphatidylserine dihexadec-9-enoyl <-> CO2 + phosphatidylethanolamine dihexadec-9enoyl  (cytosol)

73. CDP-diacylglycerol synthetase (n-C18:0), EC 2.7.7.41
   CTP + 1,2-dioctadecanoyl-sn-glycerol 3-phosphate <-> PPi + CDP-1,2-dioctadecanoylglycerol  (cytosol)

74. Phosphatidylglycerol synthase (n-C18:0), EC 2.7.8.5
   Glycerol-3-phosphate + CDP-1,2-dioctadecanoylglycerol <-> CMP + Phosphatidylglycerophosphate dioctadecanoyl  (cytosol)

75. phosphatidylglycerol phosphate phosphatase (n-C18:0), EC 3.1.3.27
   H2O + Phosphatidylglycerophosphate dioctadecanoyl -> Phosphate + H+ + Phosphatidylglycerol dioctadecanoyl  (cytosol)

76. Phosphatidylserine syntase (n-C18:0), EC 2.7.8.8
   L-Serine + CDP-1,2-dioctadecanoylglycerol -> CMP + H+ + phosphatidylserine dioctadecanoyl  (cytosol)

77. Phosphatidylserine decarboxylase (n-C18:0), EC 4.1.1.65
   2 H+ + phosphatidylserine dioctadecanoyl <-> CO2 + phosphatidylethanolamine dioctadecanoyl  (cytosol)

78. CDP-diacylglycerol synthetase (n-C18:1), EC 2.7.7.41
   CTP + 1,2-dioctadec-11-enoyl-sn-glycerol 3-phosphate <-> PPi + CDP-1,2-dioctadec-11-enoylglycerol  (cytosol)

79. Phosphatidylglycerol synthase (n-C18:1), EC 2.7.8.5
   Glycerol-3-phosphate + CDP-1,2-dioctadec-11-enoylglycerol <-> CMP + Phosphatidylglycerophosphate dioctadec-11-enoyl  (cytosol)

80. phosphatidylglycerol phosphate phosphatase (n-C18:1), EC 3.1.3.27
   H2O + Phosphatidylglycerophosphate dioctadec-11-enoyl -> Phosphate + H+ + Phosphatidylglycerol dioctadec-11-enoyl  (cytosol)

81. Phosphatidylserine syntase (n-C18:1), EC 2.7.8.8
   L-Serine + CDP-1,2-dioctadec-11-enoylglycerol -> CMP + H+ + phosphatidylserine dioctadec-11-enoyl  (cytosol)

82. Phosphatidylserine decarboxylase (n-C18:1), EC 4.1.1.65
   2 H+ + phosphatidylserine dioctadec-11-enoyl <-> CO2 + phosphatidylethanolamine dioctadec-11-enoyl  (cytosol)

83. ribonucleoside-triphosphate reductase (CTP) (flavodoxin)
   CTP + flavodoxin (reduced) <-> H2O + dCTP + flavodoxin (oxidized)  (cytosol)

84. flavodoxin reductase (NADPH), EC 1.18.1.2
   NADPH + H+ + flavodoxin (oxidized) <-> NADP + flavodoxin (reduced)  (cytosol)

85. ribonucleoside-triphosphate reductase (ATP) (flavodoxin)
   ATP + flavodoxin (reduced) <-> H2O + dATP + flavodoxin (oxidized)  (cytosol)

86. rxn90003, EC 2.7.2.3
   H+ + dATP + 3-Phosphoglycerate <-> dADP + 1,3-Bisphospho-D-glycerate  (cytosol)

87. 3-Phospho-D-glyceroyl phosphate phosphohydrolase, EC 3.6.1.7
   H2O + 1,3-Bisphospho-D-glycerate -> Phosphate + 2 H+ + 3-Phosphoglycerate  (cytosol)

88. rxn90002, EC 2.7.2.3
   H+ + 3-Phosphoglycerate + dGTP <-> 1,3-Bisphospho-D-glycerate + dGDP  (cytosol)

89. mevalonate kinase (ctp), EC 2.7.1.36
   CTP + Mevalonic acid -> CDP + 5-phosphomevalonate  (cytosol)

90. phosphopantothenate-cysteine ligase, EC 6.3.2.5
   CTP + L-Cysteine + 4-phosphopantothenate -> Phosphate + H+ + CDP + (R)-4'-Phosphopantothenoyl-L-cysteine  (cytosol)

91. isoheptadecanoyl-phosphatidate cytidylyltransferase, EC 2.7.7.41
   CTP + 1,2-diisoheptadecanoyl-sn-glycerol 3-phosphate <-> PPi + CDP-1,2-diisoheptadecanoylglycerol  (cytosol)

92. isoheptadecanoyl-CDPdiacylglycerol-serine O-phosphatidyltransferase, EC 2.7.8.8
   L-Serine + CDP-1,2-diisoheptadecanoylglycerol -> CMP + H+ + Diisoheptadecanoylphosphatidylserine  (cytosol)

93. isoheptadecanoyl-CDPdiacylglycerol:sn-glycerol-3-phosphate 3-phosphatidyltransferase, EC 2.7.8.5
   Glycerol-3-phosphate + CDP-1,2-diisoheptadecanoylglycerol -> CMP + Diisoheptadecanoylphosphatidylglycerophosphate  (cytosol)

94. isoheptadecanoyl-Phosphatidylglycerophosphate phosphohydrolase, EC 3.1.3.27
   H2O + Diisoheptadecanoylphosphatidylglycerophosphate -> Phosphate + H+ + Diisoheptadecanoylphosphatidylglycerol  (cytosol)

95. anteisoheptadecanoyl-phosphatidate cytidylyltransferase, EC 2.7.7.41
   CTP + 1,2-dianteisoheptadecanoyl-sn-glycerol 3-phosphate <-> PPi + CDP-1,2-dianteisoheptadecanoylglycerol  (cytosol)

96. anteisoheptadecanoyl-CDPdiacylglycerol-serine O-phosphatidyltransferase, EC 2.7.8.8
   L-Serine + CDP-1,2-dianteisoheptadecanoylglycerol -> CMP + H+ + Dianteisoheptadecanoylphosphatidylserine  (cytosol)

97. anteisoheptadecanoyl-CDPdiacylglycerol:sn-glycerol-3-phosphate 3-phosphatidyltransferase, EC 2.7.8.5
   Glycerol-3-phosphate + CDP-1,2-dianteisoheptadecanoylglycerol -> CMP + Dianteisoheptadecanoylphosphatidylglycerophosphate  (cytosol)

98. anteisoheptadecanoyl-Phosphatidylglycerophosphate phosphohydrolase, EC 3.1.3.27
   H2O + Dianteisoheptadecanoylphosphatidylglycerophosphate -> Phosphate + H+ + Dianteisoheptadecanoylphosphatidylglycerol  (cytosol)

99. isotetradecanoyl-phosphatidate cytidylyltransferase, EC 2.7.7.41
   CTP + 1,2-diisotetradecanoyl-sn-glycerol 3-phosphate <-> PPi + CDP-1,2-diisotetradecanoylglycerol  (cytosol)

100. isotetradecanoyl-CDPdiacylglycerol-serine O-phosphatidyltransferase, EC 2.7.8.8
   L-Serine + CDP-1,2-diisotetradecanoylglycerol -> CMP + H+ + Diisotetradecanoylphosphatidylserine  (cytosol)

101. isotetradecanoyl-CDPdiacylglycerol:sn-glycerol-3-phosphate 3-phosphatidyltransferase, EC 2.7.8.5
   Glycerol-3-phosphate + CDP-1,2-diisotetradecanoylglycerol -> CMP + Diisotetradecanoylphosphatidylglycerophosphate  (cytosol)

102. isotetradecanoyl-Phosphatidylglycerophosphate phosphohydrolase, EC 3.1.3.27
   H2O + Diisotetradecanoylphosphatidylglycerophosphate -> Phosphate + H+ + Diisotetradecanoylphosphatidylglycerol  (cytosol)

103. isopentadecanoyl-phosphatidate cytidylyltransferase, EC 2.7.7.41
   CTP + 1,2-diisopentadecanoyl-sn-glycerol 3-phosphate <-> PPi + CDP-1,2-diisopentadecanoylglycerol  (cytosol)

104. isopentadecanoyl-CDPdiacylglycerol-serine O-phosphatidyltransferase, EC 2.7.8.8
   L-Serine + CDP-1,2-diisopentadecanoylglycerol -> CMP + H+ + Diisopentadecanoylphosphatidylserine  (cytosol)

105. isopentadecanoyl-CDPdiacylglycerol:sn-glycerol-3-phosphate 3-phosphatidyltransferase, EC 2.7.8.5
   Glycerol-3-phosphate + CDP-1,2-diisopentadecanoylglycerol -> CMP + Diisopentadecanoylphosphatidylglycerophosphate  (cytosol)

106. isopentadecanoyl-Phosphatidylglycerophosphate phosphohydrolase, EC 3.1.3.27
   H2O + Diisopentadecanoylphosphatidylglycerophosphate -> Phosphate + H+ + Diisopentadecanoylphosphatidylglycerol  (cytosol)

107. anteisopentadecanoyl-phosphatidate cytidylyltransferase, EC 2.7.7.41
   CTP + 1,2-dianteisopentadecanoyl-sn-glycerol 3-phosphate <-> PPi + CDP-1,2-dianteisopentadecanoylglycerol  (cytosol)

108. anteisopentadecanoyl-CDPdiacylglycerol-serine O-phosphatidyltransferase, EC 2.7.8.8
   L-Serine + CDP-1,2-dianteisopentadecanoylglycerol -> CMP + H+ + Dianteisopentadecanoylphosphatidylserine  (cytosol)

109. anteisopentadecanoyl-CDPdiacylglycerol:sn-glycerol-3-phosphate 3-phosphatidyltransferase, EC 2.7.8.5
   Glycerol-3-phosphate + CDP-1,2-dianteisopentadecanoylglycerol -> CMP + Dianteisopentadecanoylphosphatidylglycerophosphate  (cytosol)

110. anteisopentadecanoyl-Phosphatidylglycerophosphate phosphohydrolase, EC 3.1.3.27
   H2O + Dianteisopentadecanoylphosphatidylglycerophosphate -> Phosphate + H+ + Dianteisopentadecanoylphosphatidylglycerol  (cytosol)

111. isohexadecanoyl-phosphatidate cytidylyltransferase, EC 2.7.7.41
   CTP + 1,2-diisohexadecanoyl-sn-glycerol 3-phosphate <-> PPi + CDP-1,2-diisohexadecanoylglycerol  (cytosol)

112. isohexadecanoyl-CDPdiacylglycerol-serine O-phosphatidyltransferase, EC 2.7.8.8
   L-Serine + CDP-1,2-diisohexadecanoylglycerol -> CMP + H+ + Diisohexadecanoylphosphatidylserine  (cytosol)

113. isohexadecanoyl-CDPdiacylglycerol:sn-glycerol-3-phosphate 3-phosphatidyltransferase, EC 2.7.8.5
   Glycerol-3-phosphate + CDP-1,2-diisohexadecanoylglycerol -> CMP + Diisohexadecanoylphosphatidylglycerophosphate  (cytosol)

114. isohexadecanoyl-Phosphatidylglycerophosphate phosphohydrolase, EC 3.1.3.27
   H2O + Diisohexadecanoylphosphatidylglycerophosphate -> Phosphate + H+ + Diisohexadecanoylphosphatidylglycerol  (cytosol)

115. (S)-2-Aceto-2-hydroxybutanoate pyruvate-lyase (carboxylating), EC 2.2.1.6
   2-Oxobutyrate + 2-Hydroxyethyl-ThPP -> TPP + 2-Aceto-2-hydroxybutanoate  (cytosol)

116. D-xylulose-5-phosphate:thiamin diphosphate, EC 2.2.1.1, 2.2.1.3
   TPP + D-Xylulose5-phosphate <-> Glyceraldehyde3-phosphate + 2-(1,2-Dihydroxyethyl)-TPP  (cytosol)

117. D-Sedoheptulose-7-phosphate:thiamin diphosphate, EC 2.2.1.1
   TPP + Sedoheptulose7-phosphate <-> ribose-5-phosphate + 2-(1,2-Dihydroxyethyl)-TPP  (cytosol)

118. proline oxidase, EC 1.5.1.2
   L-Proline + Ubiquinone-8 -> H+ + 1-Pyrroline-5-carboxylate + Ubiquinol-8  (cytosol)

119. ATP:D-fructose 6-phosphotransferase, EC 2.7.1.1, 2.7.1.4
   ATP + D-Fructose -> ADP + D-fructose-6-phosphate  (cytosol)

120. Pyrophosphate:D-fructose-6-phosphate 1-phosphotransferase, EC 2.7.1.90
   PPi + D-fructose-6-phosphate -> Phosphate + H+ + D-fructose-1,6-bisphosphate  (cytosol)

121. D-Glucose-6-phosphate ketol-isomerase, EC 5.3.1.9
   D-glucose-6-phosphate <-> D-fructose-6-phosphate  (cytosol)

122. D-Mannose-6-phosphate ketol-isomerase, EC 5.3.1.8
   D-mannose-6-phosphate <-> D-fructose-6-phosphate  (cytosol)

123. trans-1,2-dihydrobenzene-1,2-diol:NADP+ oxidoreductase, EC 1.3.1.20
   NADP + trans-1,2-Dihydrobenzene-1,2-diol -> NADPH + H+ + Catechol  (cytosol)

124. 6-Phospho-beta-D-glucosyl-(1,4)-D-gluxose glucohydrolase, EC 3.2.1.86
   H2O + cellobiose 6-phoshate -> D-Glucose + D-glucose-6-phosphate  (cytosol)

125. Amylomaltase (maltohexaose), EC 2.4.1.25
   Maltose + Maltohexaose <-> D-Glucose + Maltoheptaose  (cytosol)

126. Glucokinase, EC 2.7.1.2
   ATP + D-Glucose -> ADP + beta-D-Glucose 6-phosphate  (cytosol)

127. beta-glucosidase (methyl-alpha-D-glucoside), EC 3.2.1.21
   H2O + alpha-Methyl-D-glucoside <-> D-Glucose + Methanol  (cytosol)

128. beta-glucosidase, EC 3.2.1.21
   H2O + beta-Methylglucoside <-> D-Glucose + Methanol  (cytosol)

129. Hydorogen-peroxide:hydrogen-peroxide oxidoreductase, EC 1.11.1.6, 1.11.1.7
   H2O2 + Methanol -> 2 H2O + Formaldehyde  (cytosol)

130. Protein-L-glutamate-O4-methyl-ester acylhydrolase, EC 3.1.1.61
   H2O + Protein glutamate methyl ester <-> H+ + Methanol + Protein glutamate  (cytosol)

131. S-Adenosyl-L-methionine:protein-L-glutamate O-methyltransferase, EC 2.1.1.80
   S-Adenosyl-L-methionine + Protein glutamate -> S-Adenosyl-homocysteine + Protein glutamate methyl ester  (cytosol)

132. S-Adenosyl-L-methionine:uroporphyrin-III C-methyltransferase, EC 2.1.1.107
   2 S-Adenosyl-L-methionine + 2 H+ + Uroporphyrin III <-> 2 S-Adenosyl-homocysteine + Sirohydrochlorin  (cytosol)

133. uroporphyrinogen methyltransferase, EC 2.1.1.107
   2 S-Adenosyl-L-methionine + UroporphyrinogenIII <-> 2 S-Adenosyl-homocysteine + 4 H+ + Sirohydrochlorin  (cytosol)

134. sirohydrochlorin ferrochelatase
   Fe2+ + Sirohydrochlorin <-> 2 H+ + Siroheme  (cytosol)

135. Glycerophosphodiester glycerophosphohydrolase, EC 3.1.4.46
   H2O + Glycerophosphodiester -> Alcohol + Glycerol-3-phosphate  (cytosol)

136. thiol-containing-reductant:hydroperoxide oxidoreductase, EC 1.11.1.15
   H2O + Alcohol + R-S-S-R -> 2 RSH + ROOH  (cytosol)

137. thiol-containing-reductant:hydroperoxide oxidoreductase, EC 1.11.1.15
   2 RSH + ROOH <-> H2O + ROH + R-S-S-R  (cytosol)

138. G3POA_BS, EC 2.3.1.15
   Glycerol-3-phosphate + 0.1 Palmitoyl-CoA + 0.03 strcoa + 0.03 Myristoyl-CoA + 0.07 fa11coa + 0.17 fa12coa + 0.01 fa1coa + 0.2 fa3coa + 0.34 fa4coa + 0.05 fa6coa <-> CoA + 0.01 1ag3p_BS  (cytosol)

139. glycerol-3-phosphate O-acyltransferase, EC 2.3.1.15
   Glycerol-3-phosphate + 0.1 Palmitoyl-CoA + 0.03 strcoa + 0.03 Myristoyl-CoA + 0.07 Iso-C17:0 CoA + 0.17 Anteiso-C17:0 CoA + 0.01 Iso-C14:0 CoA + 0.2 Iso-C15:0 CoA + 0.34 Anteiso-C15:0 CoA + 0.05 Iso-C16:0 CoA <-> CoA + 0.01 1ag3p_BS  (cytosol)

140. glycerol-3-phosphate acyltransferase (C12:0), EC 2.3.1.15
   Glycerol-3-phosphate + Dodecanoyl-ACP -> ACP + 1-dodecanoyl-sn-glycerol 3-phosphate  (cytosol)

141. tetradecanoyl-ACP:[acyl-carrier-protein] transferase, EC 2.3.1.1
   CoA + Myristoyl-ACP <-> Myristoyl-CoA + ACP  (cytosol)

142. myristoyl-glycerol-3-phosphate O-acyltransferase, EC 2.3.1.15
   Glycerol-3-phosphate + Myristoyl-CoA -> CoA + 1-tetradecanoyl-sn-glycerol 3-phosphate  (cytosol)

143. 1-tetradecanoyl-sn-glycerol 3-phosphate O-acyltransferase (n-C14:0), EC 2.3.1.51
   Myristoyl-ACP + 1-tetradecanoyl-sn-glycerol 3-phosphate -> ACP + 1,2-ditetradecanoyl-sn-glycerol 3-phosphate  (cytosol)

144. 1-tetradec-7-enoyl-sn-glycerol 3-phosphate O-acyltransferase (n-C14:1), EC 2.3.1.51
   Tetradecenoyl-ACP + 1-tetradec-7-enoyl-sn-glycerol 3-phosphate <-> ACP + 1,2-ditetradec-7-enoyl-sn-glycerol 3-phosphate  (cytosol)

145. 1-octadec-7-enoyl-sn-glycerol 3-phosphate O-acyltransferase (n-C18:1), EC 2.3.1.51
   Octadecenoyl-ACP + 1-octadec-11-enoyl-sn-glycerol 3-phosphate <-> ACP + 1,2-dioctadec-11-enoyl-sn-glycerol 3-phosphate  (cytosol)

146. glycerol-3-phosphate acyltransferase (C14:1), EC 2.3.1.15
   Glycerol-3-phosphate + Tetradecenoyl-ACP <-> ACP + 1-tetradec-7-enoyl-sn-glycerol 3-phosphate  (cytosol)

147. glycerol-3-phosphate acyltransferase (C18:1), EC 2.3.1.15
   Glycerol-3-phosphate + Octadecenoyl-ACP <-> ACP + 1-octadec-11-enoyl-sn-glycerol 3-phosphate  (cytosol)

148. Lysophospholipase L1 (2-acylglycerophosphotidate, n-C18:1) (periplasm), EC 3.1.1.5
   H2O + 1-octadec-11-enoyl-sn-glycerol 3-phosphate -> H+ + Glycerol-3-phosphate + octadecenoate  (cytosol)

149. glycerol-3-phosphate acyltransferase (C14:0), EC 2.3.1.15
   Glycerol-3-phosphate + Myristoyl-ACP -> ACP + 1-tetradecanoyl-sn-glycerol 3-phosphate  (cytosol)

150. Lysophospholipase L1 (2-acylglycerophosphotidate, n-C14:0) (periplasm), EC 3.1.1.5
   H2O + 1-tetradecanoyl-sn-glycerol 3-phosphate -> H+ + Glycerol-3-phosphate + Myristic acid  (cytosol)

151. glycerol-3-phosphate acyltransferase (C16:0), EC 2.3.1.15
   Glycerol-3-phosphate + Palmitoyl-ACP -> ACP + 1-hexadecanoyl-sn-glycerol 3-phosphate  (cytosol)

152. 1-hexadecanoyl-sn-glycerol 3-phosphate O-acyltransferase (n-C16:0), EC 2.3.1.51
   Palmitoyl-ACP + 1-hexadecanoyl-sn-glycerol 3-phosphate -> ACP + 1,2-dihexadecanoyl-sn-glycerol 3-phosphate  (cytosol)

153. Lysophospholipase L1 (2-acylglycerophosphotidate, n-C16:0) (periplasm), EC 3.1.1.5
   H2O + 1-hexadecanoyl-sn-glycerol 3-phosphate -> H+ + Glycerol-3-phosphate + Palmitate  (cytosol)

154. glycerol-3-phosphate acyltransferase (C16:1), EC 2.3.1.15
   Glycerol-3-phosphate + Hexadecenoyl-ACP -> ACP + 1-hexadec-9-enoyl-sn-glycerol 3-phosphate  (cytosol)

155. 1-hexadec-7-enoyl-sn-glycerol 3-phosphate O-acyltransferase (n-C16:1), EC 2.3.1.51
   Hexadecenoyl-ACP + 1-hexadec-9-enoyl-sn-glycerol 3-phosphate -> ACP + 1,2-dihexadec-9-enoyl-sn-glycerol 3-phosphate  (cytosol)

156. Lysophospholipase L1 (2-acylglycerophosphotidate, n-C16:1) (periplasm), EC 3.1.1.5
   H2O + 1-hexadec-9-enoyl-sn-glycerol 3-phosphate -> H+ + Glycerol-3-phosphate + hexadecenoate  (cytosol)

157. glycerol-3-phosphate acyltransferase (C18:0), EC 2.3.1.15
   Glycerol-3-phosphate + Octadecanoyl-ACP -> ACP + 1-octadecanoyl-sn-glycerol 3-phosphate  (cytosol)

158. 1-octadecanoyl-sn-glycerol 3-phosphate O-acyltransferase (n-C18:0), EC 2.3.1.51
   Octadecanoyl-ACP + 1-octadecanoyl-sn-glycerol 3-phosphate -> ACP + 1,2-dioctadecanoyl-sn-glycerol 3-phosphate  (cytosol)

159. Lysophospholipase L1 (2-acylglycerophosphotidate, n-C18:0) (periplasm), EC 3.1.1.5
   H2O + 1-octadecanoyl-sn-glycerol 3-phosphate -> H+ + Glycerol-3-phosphate + ocdca  (cytosol)